Atrazine degradation in Lacticaseibacillus rhamnosus GG
Subsystem of Lactobacillus rhamnosus GG (Tjmoutinho/Lactobacillus), a genome-scale metabolic model of Lacticaseibacillus rhamnosus GG. It holds 4 reactions and 2 genes.
The model file names no subsystems; reactions are grouped by the subsystem or pathway that their identifiers have in BiGG, VMH, KEGG or MetaCyc, so a group may be only a fragment of its pathway.

1. rxn04779, EC 3.5.4.-
   H2O + H+ + Cyromazine <=> NH3 + N-Cyclopropylammeline  (cytosol)
   Genes: 568703_._9_._peg_._1404

2. rxn04780, EC 3.5.4.-
   H2O + H+ + N-Cyclopropylammeline <=> NH3 + N-Cyclopropylammelide  (cytosol)
   Genes: 568703_._9_._peg_._1404

3. rxn04781, EC 3.5.4.-
   H2O + H+ + N-Cyclopropylammelide <=> Cyanuric acid + Cyclopropylamine  (cytosol)
   Genes: 568703_._9_._peg_._1404

4. biuret amidohydrolase, EC 3.5.1.84
   H2O + Biuret <=> NH3 + Allophanate  (cytosol)
   Genes: 568703_._9_._peg_._1237